Cardiolipin Biosynthesis CL(i-12:0/i-19:0/i-17:0/a-17:0) (SMP0053525, PW054433)

Organism: Homo sapiens
Category: Disease

Summary
Cardiolipin (CL) is an important component of the inner mitochondrial membrane where it constitutes about 20% of the total lipid composition. It is essential for the optimal function of numerous enzymes that are involved in mitochondrial energy metabolism. (Wikipedia) Cardiolipin biosynthesis occurs mainly in the mitochondria, but there also exists an alternative synthesis route for CDP-diacylglycerol that takes place in the endoplasmic reticulum. This second route may supplement this pathway. All membrane-localized enzymes are coloured dark green in the image. First, dihydroxyacetone phosphate (or glycerone phosphate) from glycolysis is used by the cytosolic enzyme glycerol-3-phosphate dehydrogenase [NAD(+)] to synthesize sn-glycerol 3-phosphate. Second, the mitochondrial outer membrane enzyme glycerol-3-phosphate acyltransferase esterifies an acyl-group to the sn-1 position of sn-glycerol 3-phosphate to form 1-acyl-sn-glycerol 3-phosphate (lysophosphatidic acid or LPA). Third, the enzyme 1-acyl-sn-glycerol-3-phosphate acyltransferase converts LPA into phosphatidic acid (PA or 1,2-diacyl-sn-glycerol 3-phosphate) by esterifying an acyl-group to the sn-2 position of the glycerol backbone. PA is then transferred to the inner mitochondrial membrane to continue cardiolipin synthesis. Fourth, magnesium-dependent phosphatidate cytidylyltransferase catalyzes the conversion of PA into CDP-diacylglycerol. Fifth, CDP-diacylglycerol--glycerol-3-phosphate 3-phosphatidyltransferase synthesizes phosphatidylglycerophosphate (PGP). Sixth, phosphatidylglycerophosphatase and protein-tyrosine phosphatase dephosphorylates PGP to form phosphatidylglycerol (PG). Last, cardiolipin synthase catalyzes the synthesis of cardiolipin by transferring a phosphatidyl group from a second CDP-diacylglycerol to PG. It requires a divalent metal cation cofactor. Newly synthesized cardiolipins undergo remodeling, a process carried out by the enzyme tafazzin. A mutated tafazzin gene disrupts this post-synthetic remodeling and causes Barth syndrome (BTHS), an X-linked human disease (PMID: 16973164). BTHS patients seem to lack acyl specificity and consequently, many potential cardiolipin species can exist (PMID: 16226238).

Reactions
1. NADH + Dihydroxyacetone phosphate + Hydrogen Ion => NAD + Glycerol 3-phosphate; catalysed by Glycerol-3-phosphate dehydrogenase [NAD(+)], cytoplasmic (GPD1)
2. Isododecanoyl-CoA + Glycerol 3-phosphate => Coenzyme A + LPA(i-12:0/0:0); catalysed by Glycerol-3-phosphate acyltransferase 1, mitochondrial (GPAM)
3. LPA(i-12:0/0:0) + Isononadecanoyl-CoA => Coenzyme A + PA(i-12:0/i-19:0); catalysed by 1-acyl-sn-glycerol-3-phosphate acyltransferase epsilon (AGPAT5)
4. Cytidine triphosphate + PA(i-12:0/i-19:0) => CDP-DG(i-12:0/i-19:0) + Pyrophosphate; catalysed by Phosphatidate cytidylyltransferase 2 (CDS2); EC 2.7.7.41
5. CDP-DG(i-12:0/i-19:0) + Glycerol 3-phosphate => Cytidine monophosphate + PGP(i-12:0/i-19:0); catalysed by CDP-diacylglycerol--glycerol-3-phosphate 3-phosphatidyltransferase, mitochondrial (PGS1); EC 2.7.8.5
6. Water + PGP(i-12:0/i-19:0) => PG(i-12:0/i-19:0) + Phosphate; catalysed by Phosphatidylglycerophosphatase and protein-tyrosine phosphatase 1 (PTPMT1)
7. CDP-DG(i-17:0/a-17:0) + PG(i-12:0/i-19:0) => Cytidine monophosphate + CL(i-12:0/i-19:0/i-17:0/a-17:0); catalysed by Cardiolipin synthase (CRLS1)

Linked pathways
Glycolysis via Dihydroxyacetone phosphate

Proteins
Phosphatidate cytidylyltransferase 2 (CDS2, O95674); Cardiolipin synthase (CRLS1, Q9UJA2); CDP-diacylglycerol--glycerol-3-phosphate 3-phosphatidyltransferase, mitochondrial (PGS1, Q32NB8); Glycerol-3-phosphate acyltransferase 1, mitochondrial (GPAM, Q9HCL2); Glycerol-3-phosphate dehydrogenase [NAD(+)], cytoplasmic (GPD1, P21695); Phosphatidylglycerophosphatase and protein-tyrosine phosphatase 1 (PTPMT1, Q8WUK0); 1-acyl-sn-glycerol-3-phosphate acyltransferase epsilon (AGPAT5, Q9NUQ2)

Metabolites
CDP-DG(i-12:0/i-19:0); CDP-DG(i-17:0/a-17:0); CL(i-12:0/i-19:0/i-17:0/a-17:0); Coenzyme A; Cytidine monophosphate; Cytidine triphosphate; Dihydroxyacetone phosphate; Glycerol 3-phosphate; Hydrogen Ion; Isododecanoyl-CoA; Isononadecanoyl-CoA; LPA(i-12:0/0:0); NAD; NADH; PA(i-12:0/i-19:0); PG(i-12:0/i-19:0); PGP(i-12:0/i-19:0); Phosphate; Pyrophosphate; Water

References
PMID 16678169, PMID 21173190, PMID 22409430, PMID 18238778, PMID 16460752, PMID 24549054, PMID 7772607, PMID 14702039, PMID 17974005